Pantothenate and CoA biosynthesis in an organism or community that the file does not name
Subsystem of model1 (xw685813-arch/ecixeh674), a genome-scale metabolic model of an organism or community that the file does not name. It holds 13 reactions and 10 genes.
The model file names no subsystems; reactions are grouped by the subsystem or pathway that their identifiers have in BiGG, VMH, KEGG or MetaCyc, so a group may be only a fragment of its pathway.

1. CoA:apo-[acyl-carrier-protein] pantetheinephosphotransferase, EC 2.7.8.7, 2.7.8.-
   CoA + apo-ACP <-> Adenosine 3-5-bisphosphate + ACP  (cytosol)
   Genes: yuan-3zusi.CDS.577
   Rhea 12071; KEGG R01625; MetaNetX MNXR95403, MNXR107095

2. ATP:pantothenate 4'-phosphotransferase, EC 2.7.1.33
   ATP + PAN -> ADP + H+ + 4-phosphopantothenate  (cytosol)
   Genes: yuan-3zusi.CDS.314
   Rhea 16374, 16376; KEGG R03018; MetaNetX MNXR103050, MNXR139165

3. (R)-4'-Phosphopantothenate:L-cysteine ligase, EC 6.3.2.5
   CTP + L-Cysteine + 4-phosphopantothenate -> PPi + CMP + 2 H+ + (R)-4'-Phosphopantothenoyl-L-cysteine  (cytosol)
   Genes: yuan-3zusi.CDS.1203
   Rhea 19398, 19400; KEGG R04231; MetaNetX MNXR103119

4. N-[(R)-4'-Phosphopantothenoyl]-L-cysteine carboxy-lyase, EC 4.1.1.36
   H+ + (R)-4'-Phosphopantothenoyl-L-cysteine -> CO2 + Phosphopantetheine  (cytosol)
   Genes: yuan-3zusi.CDS.1204
   Rhea 16796, 16794; KEGG R03269; MetaNetX MNXR138714, MNXR103098

5. ATP:pantetheine-4'-phosphate adenylyltransferase, EC 2.7.7.3
   ATP + Phosphopantetheine -> PPi + Dephospho-CoA  (cytosol)
   Genes: yuan-3zusi.CDS.457
   Rhea 19804, 19802; KEGG R03035; MetaNetX MNXR138056, MNXR141973

6. ATP:dephospho-CoA 3'-phosphotransferase, EC 2.7.1.24
   ATP + Dephospho-CoA -> ADP + CoA + H+  (cytosol)
   Genes: yuan-3zusi.CDS.3073
   Rhea 18246, 18248; KEGG R00130; MetaNetX MNXR97762

7. (R)-4'-Phosphopantothenate:L-cysteine ligase, EC 6.3.2.5, 6.3.2.51
   ATP + L-Cysteine + 4-phosphopantothenate -> PPi + AMP + 2 H+ + (R)-4'-Phosphopantothenoyl-L-cysteine  (cytosol)
   Genes: yuan-3zusi.CDS.1203
   Rhea 25159, 25157; KEGG R04230; MetaNetX MNXR103120

8. ATP:pantothenate 4'-phosphotransferase, EC 2.7.1.33
   ATP + N-Pantothenoylcysteine -> ADP + H+ + (R)-4'-Phosphopantothenoyl-L-cysteine  (cytosol)
   Genes: yuan-3zusi.CDS.314
   KEGG R04391; MetaNetX MNXR95866

9. (R)-Pantoate:NADP+ 2-oxidoreductase, EC 1.1.1.169
   NADP + Pantoate <-> NADPH + H+ + 2-Dehydropantoate  (cytosol)
   Genes: yuan-3zusi.CDS.3179
   Rhea 16235, 16236; KEGG R02472; MetaNetX MNXR141943, MNXR97779

10. 5,10-Methylenetetrahydrofolate:3-methyl-2-oxobutanoate hydroxymethyltransferase, EC 2.1.2.11
   H2O + 3-Methyl-2-oxobutanoate + 5-10-Methylenetetrahydrofolate <-> Tetrahydrofolate + 2-Dehydropantoate  (cytosol)
   Genes: yuan-3zusi.CDS.2889
   Rhea 11827; KEGG R01226; MetaNetX MNXR141870, MNXR139028

11. ATP:pantothenate 4'-phosphotransferase, EC 2.7.1.33, 2.7.1.34
   ATP + Pantetheine -> ADP + H+ + Phosphopantetheine  (cytosol)
   Genes: yuan-3zusi.CDS.314
   Rhea 22475; KEGG R02971; MetaNetX MNXR138055, MNXR141971

12. 2,3-Dihydroxy-3-methylbutanoate:NADP+ oxidoreductase (isomerizing), EC 1.1.1.86
   NADPH + H+ + ALCTT <-> NADP + 2,3-Dihydroxy-isovalerate  (cytosol)
   Genes: yuan-3zusi.CDS.2747
   KEGG R03051; MetaNetX MNXR107913

13. 2,3-Dihydroxy-3-methylbutanoate hydro-lyase, EC 4.2.1.9
   2,3-Dihydroxy-isovalerate -> H2O + 3-Methyl-2-oxobutanoate  (cytosol)
   Genes: yuan-3zusi.CDS.2784
   Rhea 20939, 24810; KEGG R01209; MetaNetX MNXR106867